Secondary Metabolites: Leucine Biosynthesis (SMP0467676)

Organism: Alcaligenes faecalis subsp. faecalis NCIB 8687
Category: Metabolite Pathway / Metabolic
Propagated by homology from SMP0000996

Description
Leucine biosynthesis involves a five-step conversion process starting with a 3-methyl-2-oxovaleric acid interacting with acetyl-CoA and a water molecule through a 2-isopropylmalate synthase resulting in Coenzyme A, hydrogen Ion and 2-isopropylmalic acid. The latter compound reacts with isopropylmalate isomerase which dehydrates the compound resulting in a Isopropylmaleate. This compound reacts with water through a isopropylmalate isomerase resulting in 3-isopropylmalate. This compound interacts with a NAD-driven D-malate / 3-isopropylmalate dehydrogenase results in 2-isopropyl-3-oxosuccinate. This compound interacts spontaneously with hydrogen resulting in the release of carbon dioxide and ketoleucine. Ketoleucine interacts in a reversible reaction with L-glutamic acid through a branched-chain amino-acid aminotransferase resulting in Oxoglutaric acid and L-leucine. 2-isopropylmalate synthase and terminal transaminase TyrB can both be suppressed by leucine. 2-keto-isovalerate and tyrosine can both inhibit the TyrB, which lead to absence of IlvE activity. Without IlvE activity, 2-ketoisocaproate could not convert to leucine since branched-chain amino-acid aminotransferase (IlvE) is the only enzyme to facilitate the reaction.